One subsystem of bin_017 (David-Lee86/min-com-choc), a genome-scale metabolic model of an organism or community that the file does not name: 3 reactions and 1 gene.

- S-adenosyl-L-methionine + a phosphatidylethanolamine → a phosphatidyl-N-methylethanolamine + S-adenosyl-L-homocysteine + H+ in the cytosol. LMTase, encoded by bin_017_contig6_304921_305601_-.
- S-adenosyl-L-methionine + a phosphatidyl-N-methylethanolamine → a phosphatidyl-N-dimethylethanolamine + H+ + S-adenosyl-L-homocysteine in the cytosol. PLMT, encoded by bin_017_contig6_304921_305601_-.
- S-adenosyl-L-methionine + a phosphatidyl-N-dimethylethanolamine → a phosphatidylcholine + S-adenosyl-L-homocysteine + H+ in the cytosol. phosphatidyl-N-dimethylethanolamine N-methyltransferase, encoded by bin_017_contig6_304921_305601_-.

Subsystem: phosphatidylcholine biosynthesis V